Fatty acid activation (cytosolic) in an organism that the file does not name (part 2 of 5)
Subsystem of ecMouseGEM_batch (ecModels, model), a genome-scale metabolic model of an organism that the file does not name. It holds 1270 reactions and 16 genes.

270. (reversible) (No1)
   4.6296e-05 prot_Q99PU5 + pmet_MA-R00226_REV → AMP + palmitoleoyl-CoA + PPi  (cytosol)
   Genes: Acsbg1

271. (reversible) (No2)
   4.6296e-05 prot_Q2XU92 + pmet_MA-R00226_REV → AMP + palmitoleoyl-CoA + PPi  (cytosol)
   Genes: Acsbg2

272. (reversible) (No3)
   4.6296e-05 prot_P41216 + pmet_MA-R00226_REV → AMP + palmitoleoyl-CoA + PPi  (cytosol)
   Genes: Acsl1

273. (reversible) (No4)
   4.6296e-05 prot_Q9CZW4 + pmet_MA-R00226_REV → AMP + palmitoleoyl-CoA + PPi  (cytosol)
   Genes: Acsl3

274. (reversible) (No5)
   4.6296e-05 prot_Q9QUJ7 + pmet_MA-R00226_REV → AMP + palmitoleoyl-CoA + PPi  (cytosol)
   Genes: Acsl4

275. (reversible) (No6)
   4.6296e-05 prot_Q8JZR0 + pmet_MA-R00226_REV → AMP + palmitoleoyl-CoA + PPi  (cytosol)
   Genes: Acsl5

276. (reversible) (No7)
   4.6296e-05 prot_Q91WC3 + pmet_MA-R00226_REV → AMP + palmitoleoyl-CoA + PPi  (cytosol)
   Genes: Acsl6

277. (reversible) (No8)
   4.6296e-05 prot_Q5F2C3 + pmet_MA-R00226_REV → AMP + palmitoleoyl-CoA + PPi  (cytosol)
   Genes: Meikin

278. (reversible) (No9)
   4.6296e-05 prot_O35488 + pmet_MA-R00226_REV → AMP + palmitoleoyl-CoA + PPi  (cytosol)
   Genes: Slc27a2

279. (No2)
   4.6296e-05 prot_Q2XU92 + pmet_MA-R00226 → ATP + CoA + palmitolate  (cytosol)
   Genes: Acsbg2

280. (No3)
   4.6296e-05 prot_P41216 + pmet_MA-R00226 → ATP + CoA + palmitolate  (cytosol)
   Genes: Acsl1

281. (No4)
   4.6296e-05 prot_Q9CZW4 + pmet_MA-R00226 → ATP + CoA + palmitolate  (cytosol)
   Genes: Acsl3

282. (No5)
   4.6296e-05 prot_Q9QUJ7 + pmet_MA-R00226 → ATP + CoA + palmitolate  (cytosol)
   Genes: Acsl4

283. (No6)
   4.6296e-05 prot_Q8JZR0 + pmet_MA-R00226 → ATP + CoA + palmitolate  (cytosol)
   Genes: Acsl5

284. (No7)
   4.6296e-05 prot_Q91WC3 + pmet_MA-R00226 → ATP + CoA + palmitolate  (cytosol)
   Genes: Acsl6

285. (No8)
   4.6296e-05 prot_Q5F2C3 + pmet_MA-R00226 → ATP + CoA + palmitolate  (cytosol)
   Genes: Meikin

286. (No9)
   4.6296e-05 prot_O35488 + pmet_MA-R00226 → ATP + CoA + palmitolate  (cytosol)
   Genes: Slc27a2

287. (arm)
   7-hexadecenoyl-CoA + AMP + PPi → pmet_MA-R00233  (cytosol)
   Genes: Acsbg1 or Acsbg2 or Acsl1 or Acsl3 or Acsl4 or Acsl5 or Acsl6 or Meikin or Slc27a2

288. (No1)
   4.6296e-05 prot_Q99PU5 + pmet_MA-R00233 → 7-palmitoleic acid + ATP + CoA  (cytosol)
   Genes: Acsbg1

289. (reversible) (arm)
   7-palmitoleic acid + ATP + CoA → pmet_MA-R00233_REV  (cytosol)
   Genes: Acsbg1 or Acsbg2 or Acsl1 or Acsl3 or Acsl4 or Acsl5 or Acsl6 or Meikin or Slc27a2

290. (reversible) (No1)
   4.6296e-05 prot_Q99PU5 + pmet_MA-R00233_REV → 7-hexadecenoyl-CoA + AMP + PPi  (cytosol)
   Genes: Acsbg1

291. (reversible) (No2)
   4.6296e-05 prot_Q2XU92 + pmet_MA-R00233_REV → 7-hexadecenoyl-CoA + AMP + PPi  (cytosol)
   Genes: Acsbg2

292. (reversible) (No3)
   4.6296e-05 prot_P41216 + pmet_MA-R00233_REV → 7-hexadecenoyl-CoA + AMP + PPi  (cytosol)
   Genes: Acsl1

293. (reversible) (No4)
   4.6296e-05 prot_Q9CZW4 + pmet_MA-R00233_REV → 7-hexadecenoyl-CoA + AMP + PPi  (cytosol)
   Genes: Acsl3

294. (reversible) (No5)
   4.6296e-05 prot_Q9QUJ7 + pmet_MA-R00233_REV → 7-hexadecenoyl-CoA + AMP + PPi  (cytosol)
   Genes: Acsl4

295. (reversible) (No6)
   4.6296e-05 prot_Q8JZR0 + pmet_MA-R00233_REV → 7-hexadecenoyl-CoA + AMP + PPi  (cytosol)
   Genes: Acsl5

296. (reversible) (No7)
   4.6296e-05 prot_Q91WC3 + pmet_MA-R00233_REV → 7-hexadecenoyl-CoA + AMP + PPi  (cytosol)
   Genes: Acsl6

297. (reversible) (No8)
   4.6296e-05 prot_Q5F2C3 + pmet_MA-R00233_REV → 7-hexadecenoyl-CoA + AMP + PPi  (cytosol)
   Genes: Meikin

298. (reversible) (No9)
   4.6296e-05 prot_O35488 + pmet_MA-R00233_REV → 7-hexadecenoyl-CoA + AMP + PPi  (cytosol)
   Genes: Slc27a2

299. (No2)
   4.6296e-05 prot_Q2XU92 + pmet_MA-R00233 → 7-palmitoleic acid + ATP + CoA  (cytosol)
   Genes: Acsbg2

300. (No3)
   4.6296e-05 prot_P41216 + pmet_MA-R00233 → 7-palmitoleic acid + ATP + CoA  (cytosol)
   Genes: Acsl1

301. (No4)
   4.6296e-05 prot_Q9CZW4 + pmet_MA-R00233 → 7-palmitoleic acid + ATP + CoA  (cytosol)
   Genes: Acsl3

302. (No5)
   4.6296e-05 prot_Q9QUJ7 + pmet_MA-R00233 → 7-palmitoleic acid + ATP + CoA  (cytosol)
   Genes: Acsl4

303. (No6)
   4.6296e-05 prot_Q8JZR0 + pmet_MA-R00233 → 7-palmitoleic acid + ATP + CoA  (cytosol)
   Genes: Acsl5

304. (No7)
   4.6296e-05 prot_Q91WC3 + pmet_MA-R00233 → 7-palmitoleic acid + ATP + CoA  (cytosol)
   Genes: Acsl6

305. (No8)
   4.6296e-05 prot_Q5F2C3 + pmet_MA-R00233 → 7-palmitoleic acid + ATP + CoA  (cytosol)
   Genes: Meikin

306. (No9)
   4.6296e-05 prot_O35488 + pmet_MA-R00233 → 7-palmitoleic acid + ATP + CoA  (cytosol)
   Genes: Slc27a2

307. (arm)
   AMP + heptadecanoyl-CoA + PPi → pmet_MA-R00237  (cytosol)
   Genes: Acsbg1 or Acsbg2 or Acsl1 or Acsl3 or Acsl4 or Acsl5 or Acsl6 or Meikin or Slc27a2

308. (No1)
   4.6296e-05 prot_Q99PU5 + pmet_MA-R00237 → ATP + CoA + margaric acid  (cytosol)
   Genes: Acsbg1

309. (reversible) (arm)
   ATP + CoA + margaric acid → pmet_MA-R00237_REV  (cytosol)
   Genes: Acsbg1 or Acsbg2 or Acsl1 or Acsl3 or Acsl4 or Acsl5 or Acsl6 or Meikin or Slc27a2

310. (reversible) (No1)
   4.6296e-05 prot_Q99PU5 + pmet_MA-R00237_REV → AMP + heptadecanoyl-CoA + PPi  (cytosol)
   Genes: Acsbg1

311. (reversible) (No2)
   4.6296e-05 prot_Q2XU92 + pmet_MA-R00237_REV → AMP + heptadecanoyl-CoA + PPi  (cytosol)
   Genes: Acsbg2

312. (reversible) (No3)
   4.6296e-05 prot_P41216 + pmet_MA-R00237_REV → AMP + heptadecanoyl-CoA + PPi  (cytosol)
   Genes: Acsl1

313. (reversible) (No4)
   4.6296e-05 prot_Q9CZW4 + pmet_MA-R00237_REV → AMP + heptadecanoyl-CoA + PPi  (cytosol)
   Genes: Acsl3

314. (reversible) (No5)
   4.6296e-05 prot_Q9QUJ7 + pmet_MA-R00237_REV → AMP + heptadecanoyl-CoA + PPi  (cytosol)
   Genes: Acsl4

315. (reversible) (No6)
   4.6296e-05 prot_Q8JZR0 + pmet_MA-R00237_REV → AMP + heptadecanoyl-CoA + PPi  (cytosol)
   Genes: Acsl5

316. (reversible) (No7)
   4.6296e-05 prot_Q91WC3 + pmet_MA-R00237_REV → AMP + heptadecanoyl-CoA + PPi  (cytosol)
   Genes: Acsl6

317. (reversible) (No8)
   4.6296e-05 prot_Q5F2C3 + pmet_MA-R00237_REV → AMP + heptadecanoyl-CoA + PPi  (cytosol)
   Genes: Meikin

318. (reversible) (No9)
   4.6296e-05 prot_O35488 + pmet_MA-R00237_REV → AMP + heptadecanoyl-CoA + PPi  (cytosol)
   Genes: Slc27a2

319. (No2)
   4.6296e-05 prot_Q2XU92 + pmet_MA-R00237 → ATP + CoA + margaric acid  (cytosol)
   Genes: Acsbg2

320. (No3)
   4.6296e-05 prot_P41216 + pmet_MA-R00237 → ATP + CoA + margaric acid  (cytosol)
   Genes: Acsl1

321. (No4)
   4.6296e-05 prot_Q9CZW4 + pmet_MA-R00237 → ATP + CoA + margaric acid  (cytosol)
   Genes: Acsl3

322. (No5)
   4.6296e-05 prot_Q9QUJ7 + pmet_MA-R00237 → ATP + CoA + margaric acid  (cytosol)
   Genes: Acsl4

323. (No6)
   4.6296e-05 prot_Q8JZR0 + pmet_MA-R00237 → ATP + CoA + margaric acid  (cytosol)
   Genes: Acsl5

324. (No7)
   4.6296e-05 prot_Q91WC3 + pmet_MA-R00237 → ATP + CoA + margaric acid  (cytosol)
   Genes: Acsl6

325. (No8)
   4.6296e-05 prot_Q5F2C3 + pmet_MA-R00237 → ATP + CoA + margaric acid  (cytosol)
   Genes: Meikin

326. (No9)
   4.6296e-05 prot_O35488 + pmet_MA-R00237 → ATP + CoA + margaric acid  (cytosol)
   Genes: Slc27a2

327. (arm)
   (10Z)-heptadecenoic acid + ATP + CoA → pmet_MA-R00241  (cytosol)
   Genes: Acsbg1 or Acsbg2 or Acsl1 or Acsl3 or Acsl4 or Acsl5 or Acsl6 or Meikin or Slc27a2

328. (No1)
   4.6296e-05 prot_Q99PU5 + pmet_MA-R00241 → (10Z)-heptadecenoyl-CoA + AMP + PPi  (cytosol)
   Genes: Acsbg1

329. (reversible) (arm)
   (10Z)-heptadecenoyl-CoA + AMP + PPi → pmet_MA-R00241_REV  (cytosol)
   Genes: Acsbg1 or Acsbg2 or Acsl1 or Acsl3 or Acsl4 or Acsl5 or Acsl6 or Meikin or Slc27a2

330. (reversible) (No1)
   4.6296e-05 prot_Q99PU5 + pmet_MA-R00241_REV → (10Z)-heptadecenoic acid + ATP + CoA  (cytosol)
   Genes: Acsbg1

331. (reversible) (No2)
   4.6296e-05 prot_Q2XU92 + pmet_MA-R00241_REV → (10Z)-heptadecenoic acid + ATP + CoA  (cytosol)
   Genes: Acsbg2

332. (reversible) (No3)
   4.6296e-05 prot_P41216 + pmet_MA-R00241_REV → (10Z)-heptadecenoic acid + ATP + CoA  (cytosol)
   Genes: Acsl1

333. (reversible) (No4)
   4.6296e-05 prot_Q9CZW4 + pmet_MA-R00241_REV → (10Z)-heptadecenoic acid + ATP + CoA  (cytosol)
   Genes: Acsl3

334. (reversible) (No5)
   4.6296e-05 prot_Q9QUJ7 + pmet_MA-R00241_REV → (10Z)-heptadecenoic acid + ATP + CoA  (cytosol)
   Genes: Acsl4

335. (reversible) (No6)
   4.6296e-05 prot_Q8JZR0 + pmet_MA-R00241_REV → (10Z)-heptadecenoic acid + ATP + CoA  (cytosol)
   Genes: Acsl5

336. (reversible) (No7)
   4.6296e-05 prot_Q91WC3 + pmet_MA-R00241_REV → (10Z)-heptadecenoic acid + ATP + CoA  (cytosol)
   Genes: Acsl6

337. (reversible) (No8)
   4.6296e-05 prot_Q5F2C3 + pmet_MA-R00241_REV → (10Z)-heptadecenoic acid + ATP + CoA  (cytosol)
   Genes: Meikin

338. (reversible) (No9)
   4.6296e-05 prot_O35488 + pmet_MA-R00241_REV → (10Z)-heptadecenoic acid + ATP + CoA  (cytosol)
   Genes: Slc27a2

339. (No2)
   4.6296e-05 prot_Q2XU92 + pmet_MA-R00241 → (10Z)-heptadecenoyl-CoA + AMP + PPi  (cytosol)
   Genes: Acsbg2

340. (No3)
   4.6296e-05 prot_P41216 + pmet_MA-R00241 → (10Z)-heptadecenoyl-CoA + AMP + PPi  (cytosol)
   Genes: Acsl1

341. (No4)
   4.6296e-05 prot_Q9CZW4 + pmet_MA-R00241 → (10Z)-heptadecenoyl-CoA + AMP + PPi  (cytosol)
   Genes: Acsl3

342. (No5)
   4.6296e-05 prot_Q9QUJ7 + pmet_MA-R00241 → (10Z)-heptadecenoyl-CoA + AMP + PPi  (cytosol)
   Genes: Acsl4

343. (No6)
   4.6296e-05 prot_Q8JZR0 + pmet_MA-R00241 → (10Z)-heptadecenoyl-CoA + AMP + PPi  (cytosol)
   Genes: Acsl5

344. (No7)
   4.6296e-05 prot_Q91WC3 + pmet_MA-R00241 → (10Z)-heptadecenoyl-CoA + AMP + PPi  (cytosol)
   Genes: Acsl6

345. (No8)
   4.6296e-05 prot_Q5F2C3 + pmet_MA-R00241 → (10Z)-heptadecenoyl-CoA + AMP + PPi  (cytosol)
   Genes: Meikin

346. (No9)
   4.6296e-05 prot_O35488 + pmet_MA-R00241 → (10Z)-heptadecenoyl-CoA + AMP + PPi  (cytosol)
   Genes: Slc27a2

347. (arm)
   9-heptadecenoyl-CoA + AMP + PPi → pmet_MA-R00245  (cytosol)
   Genes: Acsbg1 or Acsbg2 or Acsl1 or Acsl3 or Acsl4 or Acsl5 or Acsl6 or Meikin or Slc27a2

348. (No1)
   4.6296e-05 prot_Q99PU5 + pmet_MA-R00245 → 9-heptadecylenic acid + ATP + CoA  (cytosol)
   Genes: Acsbg1

349. (reversible) (arm)
   9-heptadecylenic acid + ATP + CoA → pmet_MA-R00245_REV  (cytosol)
   Genes: Acsbg1 or Acsbg2 or Acsl1 or Acsl3 or Acsl4 or Acsl5 or Acsl6 or Meikin or Slc27a2

350. (reversible) (No1)
   4.6296e-05 prot_Q99PU5 + pmet_MA-R00245_REV → 9-heptadecenoyl-CoA + AMP + PPi  (cytosol)
   Genes: Acsbg1

351. (reversible) (No2)
   4.6296e-05 prot_Q2XU92 + pmet_MA-R00245_REV → 9-heptadecenoyl-CoA + AMP + PPi  (cytosol)
   Genes: Acsbg2

352. (reversible) (No3)
   4.6296e-05 prot_P41216 + pmet_MA-R00245_REV → 9-heptadecenoyl-CoA + AMP + PPi  (cytosol)
   Genes: Acsl1

353. (reversible) (No4)
   4.6296e-05 prot_Q9CZW4 + pmet_MA-R00245_REV → 9-heptadecenoyl-CoA + AMP + PPi  (cytosol)
   Genes: Acsl3

354. (reversible) (No5)
   4.6296e-05 prot_Q9QUJ7 + pmet_MA-R00245_REV → 9-heptadecenoyl-CoA + AMP + PPi  (cytosol)
   Genes: Acsl4

355. (reversible) (No6)
   4.6296e-05 prot_Q8JZR0 + pmet_MA-R00245_REV → 9-heptadecenoyl-CoA + AMP + PPi  (cytosol)
   Genes: Acsl5

356. (reversible) (No7)
   4.6296e-05 prot_Q91WC3 + pmet_MA-R00245_REV → 9-heptadecenoyl-CoA + AMP + PPi  (cytosol)
   Genes: Acsl6

357. (reversible) (No8)
   4.6296e-05 prot_Q5F2C3 + pmet_MA-R00245_REV → 9-heptadecenoyl-CoA + AMP + PPi  (cytosol)
   Genes: Meikin

358. (reversible) (No9)
   4.6296e-05 prot_O35488 + pmet_MA-R00245_REV → 9-heptadecenoyl-CoA + AMP + PPi  (cytosol)
   Genes: Slc27a2

359. (No2)
   4.6296e-05 prot_Q2XU92 + pmet_MA-R00245 → 9-heptadecylenic acid + ATP + CoA  (cytosol)
   Genes: Acsbg2

360. (No3)
   4.6296e-05 prot_P41216 + pmet_MA-R00245 → 9-heptadecylenic acid + ATP + CoA  (cytosol)
   Genes: Acsl1

361. (No4)
   4.6296e-05 prot_Q9CZW4 + pmet_MA-R00245 → 9-heptadecylenic acid + ATP + CoA  (cytosol)
   Genes: Acsl3

362. (No5)
   4.6296e-05 prot_Q9QUJ7 + pmet_MA-R00245 → 9-heptadecylenic acid + ATP + CoA  (cytosol)
   Genes: Acsl4

363. (No6)
   4.6296e-05 prot_Q8JZR0 + pmet_MA-R00245 → 9-heptadecylenic acid + ATP + CoA  (cytosol)
   Genes: Acsl5

364. (No7)
   4.6296e-05 prot_Q91WC3 + pmet_MA-R00245 → 9-heptadecylenic acid + ATP + CoA  (cytosol)
   Genes: Acsl6

365. (No8)
   4.6296e-05 prot_Q5F2C3 + pmet_MA-R00245 → 9-heptadecylenic acid + ATP + CoA  (cytosol)
   Genes: Meikin

366. (No9)
   4.6296e-05 prot_O35488 + pmet_MA-R00245 → 9-heptadecylenic acid + ATP + CoA  (cytosol)
   Genes: Slc27a2

367. (arm)
   AMP + PPi + stearoyl-CoA → pmet_MA-R00249  (cytosol)
   Genes: Acot2 or Acot4 or Acsbg1 or Acsbg2 or Acsl1 or Acsl3 or Acsl4 or Acsl5 or Acsl6 or Meikin or Slc27a2

368. (No1)
   pmet_MA-R00249 + 0.00012077 prot_Q9QYR9 → ATP + CoA + stearate  (cytosol)
   Genes: Acot2

369. (reversible) (arm)
   ATP + CoA + stearate → pmet_MA-R00249_REV  (cytosol)
   Genes: Acot2 or Acot4 or Acsbg1 or Acsbg2 or Acsl1 or Acsl3 or Acsl4 or Acsl5 or Acsl6 or Meikin or Slc27a2

370. (reversible) (No1)
   6.1728e-07 prot_Q9QYR9 + pmet_MA-R00249_REV → AMP + PPi + stearoyl-CoA  (cytosol)
   Genes: Acot2

371. (reversible) (No2)
   6.1728e-07 prot_Q8BWN8 + pmet_MA-R00249_REV → AMP + PPi + stearoyl-CoA  (cytosol)
   Genes: Acot4

372. (reversible) (No3)
   4.6296e-05 prot_Q99PU5 + pmet_MA-R00249_REV → AMP + PPi + stearoyl-CoA  (cytosol)
   Genes: Acsbg1

373. (reversible) (No4)
   4.6296e-05 prot_Q2XU92 + pmet_MA-R00249_REV → AMP + PPi + stearoyl-CoA  (cytosol)
   Genes: Acsbg2

374. (reversible) (No5)
   4.6296e-05 prot_P41216 + pmet_MA-R00249_REV → AMP + PPi + stearoyl-CoA  (cytosol)
   Genes: Acsl1

375. (reversible) (No6)
   4.6296e-05 prot_Q9CZW4 + pmet_MA-R00249_REV → AMP + PPi + stearoyl-CoA  (cytosol)
   Genes: Acsl3

376. (reversible) (No7)
   4.6296e-05 prot_Q9QUJ7 + pmet_MA-R00249_REV → AMP + PPi + stearoyl-CoA  (cytosol)
   Genes: Acsl4

377. (reversible) (No8)
   4.6296e-05 prot_Q8JZR0 + pmet_MA-R00249_REV → AMP + PPi + stearoyl-CoA  (cytosol)
   Genes: Acsl5

378. (reversible) (No9)
   4.6296e-05 prot_Q91WC3 + pmet_MA-R00249_REV → AMP + PPi + stearoyl-CoA  (cytosol)
   Genes: Acsl6

379. (reversible) (No10)
   4.6296e-05 prot_Q5F2C3 + pmet_MA-R00249_REV → AMP + PPi + stearoyl-CoA  (cytosol)
   Genes: Meikin

380. (reversible) (No11)
   4.6296e-05 prot_O35488 + pmet_MA-R00249_REV → AMP + PPi + stearoyl-CoA  (cytosol)
   Genes: Slc27a2

381. (No2)
   pmet_MA-R00249 + 0.00012077 prot_Q8BWN8 → ATP + CoA + stearate  (cytosol)
   Genes: Acot4

382. (No3)
   4.6296e-05 prot_Q99PU5 + pmet_MA-R00249 → ATP + CoA + stearate  (cytosol)
   Genes: Acsbg1

383. (No4)
   4.6296e-05 prot_Q2XU92 + pmet_MA-R00249 → ATP + CoA + stearate  (cytosol)
   Genes: Acsbg2

384. (No5)
   4.6296e-05 prot_P41216 + pmet_MA-R00249 → ATP + CoA + stearate  (cytosol)
   Genes: Acsl1

385. (No6)
   4.6296e-05 prot_Q9CZW4 + pmet_MA-R00249 → ATP + CoA + stearate  (cytosol)
   Genes: Acsl3

386. (No7)
   4.6296e-05 prot_Q9QUJ7 + pmet_MA-R00249 → ATP + CoA + stearate  (cytosol)
   Genes: Acsl4

387. (No8)
   4.6296e-05 prot_Q8JZR0 + pmet_MA-R00249 → ATP + CoA + stearate  (cytosol)
   Genes: Acsl5

388. (No9)
   4.6296e-05 prot_Q91WC3 + pmet_MA-R00249 → ATP + CoA + stearate  (cytosol)
   Genes: Acsl6

389. (No10)
   0.00012077 prot_Q5F2C3 + pmet_MA-R00249 → ATP + CoA + stearate  (cytosol)
   Genes: Meikin

390. (No11)
   4.6296e-05 prot_O35488 + pmet_MA-R00249 → ATP + CoA + stearate  (cytosol)
   Genes: Slc27a2

391. (arm)
   (13Z)-octadecenoic acid + ATP + CoA → pmet_MA-R00255  (cytosol)
   Genes: Acsbg1 or Acsbg2 or Acsl1 or Acsl3 or Acsl4 or Acsl5 or Acsl6 or Meikin or Slc27a2

392. (No1)
   4.6296e-05 prot_Q99PU5 + pmet_MA-R00255 → (13Z)-octadecenoyl-CoA + AMP + PPi  (cytosol)
   Genes: Acsbg1

393. (arm)
   (13Z)-octadecenoyl-CoA + AMP + PPi → pmet_MA-R00271  (cytosol)
   Genes: Acsbg1 or Acsbg2 or Acsl1 or Acsl3 or Acsl4 or Acsl5 or Acsl6 or Meikin or Slc27a2

394. (No1)
   4.6296e-05 prot_Q99PU5 + pmet_MA-R00271 → (7Z)-octadecenoic acid + ATP + CoA  (cytosol)
   Genes: Acsbg1

395. (reversible) (arm)
   (7Z)-octadecenoic acid + ATP + CoA → pmet_MA-R00271_REV  (cytosol)
   Genes: Acsbg1 or Acsbg2 or Acsl1 or Acsl3 or Acsl4 or Acsl5 or Acsl6 or Meikin or Slc27a2

396. (reversible) (No1)
   4.6296e-05 prot_Q99PU5 + pmet_MA-R00271_REV → (13Z)-octadecenoyl-CoA + AMP + PPi  (cytosol)
   Genes: Acsbg1

397. (reversible) (arm)
   (13Z)-octadecenoyl-CoA + AMP + PPi → pmet_MA-R00255_REV  (cytosol)
   Genes: Acsbg1 or Acsbg2 or Acsl1 or Acsl3 or Acsl4 or Acsl5 or Acsl6 or Meikin or Slc27a2

398. (reversible) (No1)
   4.6296e-05 prot_Q99PU5 + pmet_MA-R00255_REV → (13Z)-octadecenoic acid + ATP + CoA  (cytosol)
   Genes: Acsbg1

399. (reversible) (No2)
   4.6296e-05 prot_Q2XU92 + pmet_MA-R00255_REV → (13Z)-octadecenoic acid + ATP + CoA  (cytosol)
   Genes: Acsbg2

400. (reversible) (No3)
   4.6296e-05 prot_P41216 + pmet_MA-R00255_REV → (13Z)-octadecenoic acid + ATP + CoA  (cytosol)
   Genes: Acsl1

401. (reversible) (No4)
   4.6296e-05 prot_Q9CZW4 + pmet_MA-R00255_REV → (13Z)-octadecenoic acid + ATP + CoA  (cytosol)
   Genes: Acsl3

402. (reversible) (No5)
   4.6296e-05 prot_Q9QUJ7 + pmet_MA-R00255_REV → (13Z)-octadecenoic acid + ATP + CoA  (cytosol)
   Genes: Acsl4

403. (reversible) (No6)
   4.6296e-05 prot_Q8JZR0 + pmet_MA-R00255_REV → (13Z)-octadecenoic acid + ATP + CoA  (cytosol)
   Genes: Acsl5

404. (reversible) (No7)
   4.6296e-05 prot_Q91WC3 + pmet_MA-R00255_REV → (13Z)-octadecenoic acid + ATP + CoA  (cytosol)
   Genes: Acsl6

405. (reversible) (No8)
   4.6296e-05 prot_Q5F2C3 + pmet_MA-R00255_REV → (13Z)-octadecenoic acid + ATP + CoA  (cytosol)
   Genes: Meikin

406. (reversible) (No9)
   4.6296e-05 prot_O35488 + pmet_MA-R00255_REV → (13Z)-octadecenoic acid + ATP + CoA  (cytosol)
   Genes: Slc27a2

407. (reversible) (No2)
   4.6296e-05 prot_Q2XU92 + pmet_MA-R00271_REV → (13Z)-octadecenoyl-CoA + AMP + PPi  (cytosol)
   Genes: Acsbg2

408. (reversible) (No3)
   4.6296e-05 prot_P41216 + pmet_MA-R00271_REV → (13Z)-octadecenoyl-CoA + AMP + PPi  (cytosol)
   Genes: Acsl1

409. (reversible) (No4)
   4.6296e-05 prot_Q9CZW4 + pmet_MA-R00271_REV → (13Z)-octadecenoyl-CoA + AMP + PPi  (cytosol)
   Genes: Acsl3

410. (reversible) (No5)
   4.6296e-05 prot_Q9QUJ7 + pmet_MA-R00271_REV → (13Z)-octadecenoyl-CoA + AMP + PPi  (cytosol)
   Genes: Acsl4

411. (reversible) (No6)
   4.6296e-05 prot_Q8JZR0 + pmet_MA-R00271_REV → (13Z)-octadecenoyl-CoA + AMP + PPi  (cytosol)
   Genes: Acsl5

412. (reversible) (No7)
   4.6296e-05 prot_Q91WC3 + pmet_MA-R00271_REV → (13Z)-octadecenoyl-CoA + AMP + PPi  (cytosol)
   Genes: Acsl6

413. (reversible) (No8)
   4.6296e-05 prot_Q5F2C3 + pmet_MA-R00271_REV → (13Z)-octadecenoyl-CoA + AMP + PPi  (cytosol)
   Genes: Meikin

414. (reversible) (No9)
   4.6296e-05 prot_O35488 + pmet_MA-R00271_REV → (13Z)-octadecenoyl-CoA + AMP + PPi  (cytosol)
   Genes: Slc27a2

415. (No2)
   4.6296e-05 prot_Q2XU92 + pmet_MA-R00271 → (7Z)-octadecenoic acid + ATP + CoA  (cytosol)
   Genes: Acsbg2

416. (No3)
   4.6296e-05 prot_P41216 + pmet_MA-R00271 → (7Z)-octadecenoic acid + ATP + CoA  (cytosol)
   Genes: Acsl1

417. (No4)
   4.6296e-05 prot_Q9CZW4 + pmet_MA-R00271 → (7Z)-octadecenoic acid + ATP + CoA  (cytosol)
   Genes: Acsl3

418. (No5)
   4.6296e-05 prot_Q9QUJ7 + pmet_MA-R00271 → (7Z)-octadecenoic acid + ATP + CoA  (cytosol)
   Genes: Acsl4

419. (No6)
   4.6296e-05 prot_Q8JZR0 + pmet_MA-R00271 → (7Z)-octadecenoic acid + ATP + CoA  (cytosol)
   Genes: Acsl5

420. (No7)
   4.6296e-05 prot_Q91WC3 + pmet_MA-R00271 → (7Z)-octadecenoic acid + ATP + CoA  (cytosol)
   Genes: Acsl6

421. (No8)
   4.6296e-05 prot_Q5F2C3 + pmet_MA-R00271 → (7Z)-octadecenoic acid + ATP + CoA  (cytosol)
   Genes: Meikin

422. (No9)
   4.6296e-05 prot_O35488 + pmet_MA-R00271 → (7Z)-octadecenoic acid + ATP + CoA  (cytosol)
   Genes: Slc27a2

423. (No2)
   4.6296e-05 prot_Q2XU92 + pmet_MA-R00255 → (13Z)-octadecenoyl-CoA + AMP + PPi  (cytosol)
   Genes: Acsbg2

424. (No3)
   4.6296e-05 prot_P41216 + pmet_MA-R00255 → (13Z)-octadecenoyl-CoA + AMP + PPi  (cytosol)
   Genes: Acsl1

425. (No4)
   4.6296e-05 prot_Q9CZW4 + pmet_MA-R00255 → (13Z)-octadecenoyl-CoA + AMP + PPi  (cytosol)
   Genes: Acsl3

426. (No5)
   4.6296e-05 prot_Q9QUJ7 + pmet_MA-R00255 → (13Z)-octadecenoyl-CoA + AMP + PPi  (cytosol)
   Genes: Acsl4

427. (No6)
   4.6296e-05 prot_Q8JZR0 + pmet_MA-R00255 → (13Z)-octadecenoyl-CoA + AMP + PPi  (cytosol)
   Genes: Acsl5

428. (No7)
   4.6296e-05 prot_Q91WC3 + pmet_MA-R00255 → (13Z)-octadecenoyl-CoA + AMP + PPi  (cytosol)
   Genes: Acsl6

429. (No8)
   4.6296e-05 prot_Q5F2C3 + pmet_MA-R00255 → (13Z)-octadecenoyl-CoA + AMP + PPi  (cytosol)
   Genes: Meikin

430. (No9)
   4.6296e-05 prot_O35488 + pmet_MA-R00255 → (13Z)-octadecenoyl-CoA + AMP + PPi  (cytosol)
   Genes: Slc27a2

431. (arm)
   AMP + cis-vaccenoyl-CoA + PPi → pmet_MA-R00259  (cytosol)
   Genes: Acsbg1 or Acsbg2 or Acsl1 or Acsl3 or Acsl4 or Acsl5 or Acsl6 or Meikin or Slc27a2

432. (No1)
   4.6296e-05 prot_Q99PU5 + pmet_MA-R00259 → ATP + cis-vaccenic acid + CoA  (cytosol)
   Genes: Acsbg1

433. (reversible) (arm)
   ATP + cis-vaccenic acid + CoA → pmet_MA-R00259_REV  (cytosol)
   Genes: Acsbg1 or Acsbg2 or Acsl1 or Acsl3 or Acsl4 or Acsl5 or Acsl6 or Meikin or Slc27a2

434. (reversible) (No1)
   4.6296e-05 prot_Q99PU5 + pmet_MA-R00259_REV → AMP + cis-vaccenoyl-CoA + PPi  (cytosol)
   Genes: Acsbg1

435. (reversible) (No2)
   4.6296e-05 prot_Q2XU92 + pmet_MA-R00259_REV → AMP + cis-vaccenoyl-CoA + PPi  (cytosol)
   Genes: Acsbg2

436. (reversible) (No3)
   4.6296e-05 prot_P41216 + pmet_MA-R00259_REV → AMP + cis-vaccenoyl-CoA + PPi  (cytosol)
   Genes: Acsl1

437. (reversible) (No4)
   4.6296e-05 prot_Q9CZW4 + pmet_MA-R00259_REV → AMP + cis-vaccenoyl-CoA + PPi  (cytosol)
   Genes: Acsl3

438. (reversible) (No5)
   4.6296e-05 prot_Q9QUJ7 + pmet_MA-R00259_REV → AMP + cis-vaccenoyl-CoA + PPi  (cytosol)
   Genes: Acsl4

439. (reversible) (No6)
   4.6296e-05 prot_Q8JZR0 + pmet_MA-R00259_REV → AMP + cis-vaccenoyl-CoA + PPi  (cytosol)
   Genes: Acsl5

440. (reversible) (No7)
   4.6296e-05 prot_Q91WC3 + pmet_MA-R00259_REV → AMP + cis-vaccenoyl-CoA + PPi  (cytosol)
   Genes: Acsl6

441. (reversible) (No8)
   4.6296e-05 prot_Q5F2C3 + pmet_MA-R00259_REV → AMP + cis-vaccenoyl-CoA + PPi  (cytosol)
   Genes: Meikin

442. (reversible) (No9)
   4.6296e-05 prot_O35488 + pmet_MA-R00259_REV → AMP + cis-vaccenoyl-CoA + PPi  (cytosol)
   Genes: Slc27a2

443. (No2)
   4.6296e-05 prot_Q2XU92 + pmet_MA-R00259 → ATP + cis-vaccenic acid + CoA  (cytosol)
   Genes: Acsbg2

444. (No3)
   4.6296e-05 prot_P41216 + pmet_MA-R00259 → ATP + cis-vaccenic acid + CoA  (cytosol)
   Genes: Acsl1

445. (No4)
   4.6296e-05 prot_Q9CZW4 + pmet_MA-R00259 → ATP + cis-vaccenic acid + CoA  (cytosol)
   Genes: Acsl3

446. (No5)
   4.6296e-05 prot_Q9QUJ7 + pmet_MA-R00259 → ATP + cis-vaccenic acid + CoA  (cytosol)
   Genes: Acsl4

447. (No6)
   4.6296e-05 prot_Q8JZR0 + pmet_MA-R00259 → ATP + cis-vaccenic acid + CoA  (cytosol)
   Genes: Acsl5

448. (No7)
   4.6296e-05 prot_Q91WC3 + pmet_MA-R00259 → ATP + cis-vaccenic acid + CoA  (cytosol)
   Genes: Acsl6

449. (No8)
   4.6296e-05 prot_Q5F2C3 + pmet_MA-R00259 → ATP + cis-vaccenic acid + CoA  (cytosol)
   Genes: Meikin

450. (No9)
   4.6296e-05 prot_O35488 + pmet_MA-R00259 → ATP + cis-vaccenic acid + CoA  (cytosol)
   Genes: Slc27a2

451. (arm)
   (9E)-octadecenoyl-CoA + AMP + PPi → pmet_MA-R00267  (cytosol)
   Genes: Acsbg1 or Acsbg2 or Acsl1 or Acsl3 or Acsl4 or Acsl5 or Acsl6 or Meikin or Slc27a2

452. (No1)
   4.6296e-05 prot_Q99PU5 + pmet_MA-R00267 → ATP + CoA + elaidate  (cytosol)
   Genes: Acsbg1

453. (reversible) (arm)
   ATP + CoA + elaidate → pmet_MA-R00267_REV  (cytosol)
   Genes: Acsbg1 or Acsbg2 or Acsl1 or Acsl3 or Acsl4 or Acsl5 or Acsl6 or Meikin or Slc27a2

454. (reversible) (No1)
   4.6296e-05 prot_Q99PU5 + pmet_MA-R00267_REV → (9E)-octadecenoyl-CoA + AMP + PPi  (cytosol)
   Genes: Acsbg1

455. (reversible) (No2)
   4.6296e-05 prot_Q2XU92 + pmet_MA-R00267_REV → (9E)-octadecenoyl-CoA + AMP + PPi  (cytosol)
   Genes: Acsbg2

456. (reversible) (No3)
   4.6296e-05 prot_P41216 + pmet_MA-R00267_REV → (9E)-octadecenoyl-CoA + AMP + PPi  (cytosol)
   Genes: Acsl1

457. (reversible) (No4)
   4.6296e-05 prot_Q9CZW4 + pmet_MA-R00267_REV → (9E)-octadecenoyl-CoA + AMP + PPi  (cytosol)
   Genes: Acsl3

458. (reversible) (No5)
   4.6296e-05 prot_Q9QUJ7 + pmet_MA-R00267_REV → (9E)-octadecenoyl-CoA + AMP + PPi  (cytosol)
   Genes: Acsl4

459. (reversible) (No6)
   4.6296e-05 prot_Q8JZR0 + pmet_MA-R00267_REV → (9E)-octadecenoyl-CoA + AMP + PPi  (cytosol)
   Genes: Acsl5

460. (reversible) (No7)
   4.6296e-05 prot_Q91WC3 + pmet_MA-R00267_REV → (9E)-octadecenoyl-CoA + AMP + PPi  (cytosol)
   Genes: Acsl6

461. (reversible) (No8)
   4.6296e-05 prot_Q5F2C3 + pmet_MA-R00267_REV → (9E)-octadecenoyl-CoA + AMP + PPi  (cytosol)
   Genes: Meikin

462. (reversible) (No9)
   4.6296e-05 prot_O35488 + pmet_MA-R00267_REV → (9E)-octadecenoyl-CoA + AMP + PPi  (cytosol)
   Genes: Slc27a2

463. (No2)
   4.6296e-05 prot_Q2XU92 + pmet_MA-R00267 → ATP + CoA + elaidate  (cytosol)
   Genes: Acsbg2

464. (No3)
   4.6296e-05 prot_P41216 + pmet_MA-R00267 → ATP + CoA + elaidate  (cytosol)
   Genes: Acsl1

465. (No4)
   4.6296e-05 prot_Q9CZW4 + pmet_MA-R00267 → ATP + CoA + elaidate  (cytosol)
   Genes: Acsl3

466. (No5)
   4.6296e-05 prot_Q9QUJ7 + pmet_MA-R00267 → ATP + CoA + elaidate  (cytosol)
   Genes: Acsl4

467. (No6)
   4.6296e-05 prot_Q8JZR0 + pmet_MA-R00267 → ATP + CoA + elaidate  (cytosol)
   Genes: Acsl5

468. (No7)
   4.6296e-05 prot_Q91WC3 + pmet_MA-R00267 → ATP + CoA + elaidate  (cytosol)
   Genes: Acsl6

469. (No8)
   4.6296e-05 prot_Q5F2C3 + pmet_MA-R00267 → ATP + CoA + elaidate  (cytosol)
   Genes: Meikin

470. (No9)
   4.6296e-05 prot_O35488 + pmet_MA-R00267 → ATP + CoA + elaidate  (cytosol)
   Genes: Slc27a2

471. (arm)
   (6Z,9Z)-octadecadienoic acid + ATP + CoA → pmet_MA-R00275  (cytosol)
   Genes: Acsbg1 or Acsbg2 or Acsl1 or Acsl3 or Acsl4 or Acsl5 or Acsl6 or Meikin or Slc27a2

472. (No1)
   4.6296e-05 prot_Q99PU5 + pmet_MA-R00275 → (6Z,9Z)-octadecadienoyl-CoA + AMP + PPi  (cytosol)
   Genes: Acsbg1

473. (reversible) (arm)
   (6Z,9Z)-octadecadienoyl-CoA + AMP + PPi → pmet_MA-R00275_REV  (cytosol)
   Genes: Acsbg1 or Acsbg2 or Acsl1 or Acsl3 or Acsl4 or Acsl5 or Acsl6 or Meikin or Slc27a2

474. (reversible) (No1)
   4.6296e-05 prot_Q99PU5 + pmet_MA-R00275_REV → (6Z,9Z)-octadecadienoic acid + ATP + CoA  (cytosol)
   Genes: Acsbg1

475. (reversible) (No2)
   4.6296e-05 prot_Q2XU92 + pmet_MA-R00275_REV → (6Z,9Z)-octadecadienoic acid + ATP + CoA  (cytosol)
   Genes: Acsbg2

476. (reversible) (No3)
   4.6296e-05 prot_P41216 + pmet_MA-R00275_REV → (6Z,9Z)-octadecadienoic acid + ATP + CoA  (cytosol)
   Genes: Acsl1

477. (reversible) (No4)
   4.6296e-05 prot_Q9CZW4 + pmet_MA-R00275_REV → (6Z,9Z)-octadecadienoic acid + ATP + CoA  (cytosol)
   Genes: Acsl3

478. (reversible) (No5)
   4.6296e-05 prot_Q9QUJ7 + pmet_MA-R00275_REV → (6Z,9Z)-octadecadienoic acid + ATP + CoA  (cytosol)
   Genes: Acsl4

479. (reversible) (No6)
   4.6296e-05 prot_Q8JZR0 + pmet_MA-R00275_REV → (6Z,9Z)-octadecadienoic acid + ATP + CoA  (cytosol)
   Genes: Acsl5

480. (reversible) (No7)
   4.6296e-05 prot_Q91WC3 + pmet_MA-R00275_REV → (6Z,9Z)-octadecadienoic acid + ATP + CoA  (cytosol)
   Genes: Acsl6

481. (reversible) (No8)
   4.6296e-05 prot_Q5F2C3 + pmet_MA-R00275_REV → (6Z,9Z)-octadecadienoic acid + ATP + CoA  (cytosol)
   Genes: Meikin

482. (reversible) (No9)
   4.6296e-05 prot_O35488 + pmet_MA-R00275_REV → (6Z,9Z)-octadecadienoic acid + ATP + CoA  (cytosol)
   Genes: Slc27a2

483. (No2)
   4.6296e-05 prot_Q2XU92 + pmet_MA-R00275 → (6Z,9Z)-octadecadienoyl-CoA + AMP + PPi  (cytosol)
   Genes: Acsbg2

484. (No3)
   4.6296e-05 prot_P41216 + pmet_MA-R00275 → (6Z,9Z)-octadecadienoyl-CoA + AMP + PPi  (cytosol)
   Genes: Acsl1

485. (No4)
   4.6296e-05 prot_Q9CZW4 + pmet_MA-R00275 → (6Z,9Z)-octadecadienoyl-CoA + AMP + PPi  (cytosol)
   Genes: Acsl3

486. (No5)
   4.6296e-05 prot_Q9QUJ7 + pmet_MA-R00275 → (6Z,9Z)-octadecadienoyl-CoA + AMP + PPi  (cytosol)
   Genes: Acsl4

487. (No6)
   4.6296e-05 prot_Q8JZR0 + pmet_MA-R00275 → (6Z,9Z)-octadecadienoyl-CoA + AMP + PPi  (cytosol)
   Genes: Acsl5

488. (No7)
   4.6296e-05 prot_Q91WC3 + pmet_MA-R00275 → (6Z,9Z)-octadecadienoyl-CoA + AMP + PPi  (cytosol)
   Genes: Acsl6

489. (No8)
   4.6296e-05 prot_Q5F2C3 + pmet_MA-R00275 → (6Z,9Z)-octadecadienoyl-CoA + AMP + PPi  (cytosol)
   Genes: Meikin

490. (No9)
   4.6296e-05 prot_O35488 + pmet_MA-R00275 → (6Z,9Z)-octadecadienoyl-CoA + AMP + PPi  (cytosol)
   Genes: Slc27a2

491. (arm)
   AMP + nonadecanoyl-CoA + PPi → pmet_MA-R00279  (cytosol)
   Genes: Acsbg1 or Acsbg2 or Acsl1 or Acsl3 or Acsl4 or Acsl5 or Acsl6 or Meikin or Slc27a2

492. (No1)
   4.6296e-05 prot_Q99PU5 + pmet_MA-R00279 → ATP + CoA + nonadecylic acid  (cytosol)
   Genes: Acsbg1

493. (reversible) (arm)
   ATP + CoA + nonadecylic acid → pmet_MA-R00279_REV  (cytosol)
   Genes: Acsbg1 or Acsbg2 or Acsl1 or Acsl3 or Acsl4 or Acsl5 or Acsl6 or Meikin or Slc27a2

494. (reversible) (No1)
   4.6296e-05 prot_Q99PU5 + pmet_MA-R00279_REV → AMP + nonadecanoyl-CoA + PPi  (cytosol)
   Genes: Acsbg1

495. (reversible) (No2)
   4.6296e-05 prot_Q2XU92 + pmet_MA-R00279_REV → AMP + nonadecanoyl-CoA + PPi  (cytosol)
   Genes: Acsbg2

496. (reversible) (No3)
   4.6296e-05 prot_P41216 + pmet_MA-R00279_REV → AMP + nonadecanoyl-CoA + PPi  (cytosol)
   Genes: Acsl1

497. (reversible) (No4)
   4.6296e-05 prot_Q9CZW4 + pmet_MA-R00279_REV → AMP + nonadecanoyl-CoA + PPi  (cytosol)
   Genes: Acsl3

498. (reversible) (No5)
   4.6296e-05 prot_Q9QUJ7 + pmet_MA-R00279_REV → AMP + nonadecanoyl-CoA + PPi  (cytosol)
   Genes: Acsl4

499. (reversible) (No6)
   4.6296e-05 prot_Q8JZR0 + pmet_MA-R00279_REV → AMP + nonadecanoyl-CoA + PPi  (cytosol)
   Genes: Acsl5

500. (reversible) (No7)
   4.6296e-05 prot_Q91WC3 + pmet_MA-R00279_REV → AMP + nonadecanoyl-CoA + PPi  (cytosol)
   Genes: Acsl6

501. (reversible) (No8)
   4.6296e-05 prot_Q5F2C3 + pmet_MA-R00279_REV → AMP + nonadecanoyl-CoA + PPi  (cytosol)
   Genes: Meikin

502. (reversible) (No9)
   4.6296e-05 prot_O35488 + pmet_MA-R00279_REV → AMP + nonadecanoyl-CoA + PPi  (cytosol)
   Genes: Slc27a2

503. (No2)
   4.6296e-05 prot_Q2XU92 + pmet_MA-R00279 → ATP + CoA + nonadecylic acid  (cytosol)
   Genes: Acsbg2

504. (No3)
   4.6296e-05 prot_P41216 + pmet_MA-R00279 → ATP + CoA + nonadecylic acid  (cytosol)
   Genes: Acsl1

505. (No4)
   4.6296e-05 prot_Q9CZW4 + pmet_MA-R00279 → ATP + CoA + nonadecylic acid  (cytosol)
   Genes: Acsl3

506. (No5)
   4.6296e-05 prot_Q9QUJ7 + pmet_MA-R00279 → ATP + CoA + nonadecylic acid  (cytosol)
   Genes: Acsl4

507. (No6)
   4.6296e-05 prot_Q8JZR0 + pmet_MA-R00279 → ATP + CoA + nonadecylic acid  (cytosol)
   Genes: Acsl5

508. (No7)
   4.6296e-05 prot_Q91WC3 + pmet_MA-R00279 → ATP + CoA + nonadecylic acid  (cytosol)
   Genes: Acsl6

509. (No8)
   4.6296e-05 prot_Q5F2C3 + pmet_MA-R00279 → ATP + CoA + nonadecylic acid  (cytosol)
   Genes: Meikin

510. (No9)
   4.6296e-05 prot_O35488 + pmet_MA-R00279 → ATP + CoA + nonadecylic acid  (cytosol)
   Genes: Slc27a2

511. (arm)
   AMP + eicosanoyl-CoA + PPi → pmet_MA-R00283  (cytosol)
   Genes: Acsbg1 or Acsbg2 or Acsl1 or Acsl3 or Acsl4 or Acsl5 or Acsl6 or Meikin or Slc27a2

512. (No1)
   4.6296e-05 prot_Q99PU5 + pmet_MA-R00283 → ATP + CoA + eicosanoate  (cytosol)
   Genes: Acsbg1

513. (reversible) (arm)
   ATP + CoA + eicosanoate → pmet_MA-R00283_REV  (cytosol)
   Genes: Acsbg1 or Acsbg2 or Acsl1 or Acsl3 or Acsl4 or Acsl5 or Acsl6 or Meikin or Slc27a2

514. (reversible) (No1)
   4.6296e-05 prot_Q99PU5 + pmet_MA-R00283_REV → AMP + eicosanoyl-CoA + PPi  (cytosol)
   Genes: Acsbg1

515. (reversible) (No2)
   4.6296e-05 prot_Q2XU92 + pmet_MA-R00283_REV → AMP + eicosanoyl-CoA + PPi  (cytosol)
   Genes: Acsbg2

516. (reversible) (No3)
   4.6296e-05 prot_P41216 + pmet_MA-R00283_REV → AMP + eicosanoyl-CoA + PPi  (cytosol)
   Genes: Acsl1

517. (reversible) (No4)
   4.6296e-05 prot_Q9CZW4 + pmet_MA-R00283_REV → AMP + eicosanoyl-CoA + PPi  (cytosol)
   Genes: Acsl3

518. (reversible) (No5)
   4.6296e-05 prot_Q9QUJ7 + pmet_MA-R00283_REV → AMP + eicosanoyl-CoA + PPi  (cytosol)
   Genes: Acsl4

519. (reversible) (No6)
   4.6296e-05 prot_Q8JZR0 + pmet_MA-R00283_REV → AMP + eicosanoyl-CoA + PPi  (cytosol)
   Genes: Acsl5

520. (reversible) (No7)
   4.6296e-05 prot_Q91WC3 + pmet_MA-R00283_REV → AMP + eicosanoyl-CoA + PPi  (cytosol)
   Genes: Acsl6

521. (reversible) (No8)
   4.6296e-05 prot_Q5F2C3 + pmet_MA-R00283_REV → AMP + eicosanoyl-CoA + PPi  (cytosol)
   Genes: Meikin

522. (reversible) (No9)
   4.6296e-05 prot_O35488 + pmet_MA-R00283_REV → AMP + eicosanoyl-CoA + PPi  (cytosol)
   Genes: Slc27a2

523. (No2)
   4.6296e-05 prot_Q2XU92 + pmet_MA-R00283 → ATP + CoA + eicosanoate  (cytosol)
   Genes: Acsbg2

524. (No3)
   4.6296e-05 prot_P41216 + pmet_MA-R00283 → ATP + CoA + eicosanoate  (cytosol)
   Genes: Acsl1

525. (No4)
   4.6296e-05 prot_Q9CZW4 + pmet_MA-R00283 → ATP + CoA + eicosanoate  (cytosol)
   Genes: Acsl3

526. (No5)
   4.6296e-05 prot_Q9QUJ7 + pmet_MA-R00283 → ATP + CoA + eicosanoate  (cytosol)
   Genes: Acsl4

527. (No6)
   4.6296e-05 prot_Q8JZR0 + pmet_MA-R00283 → ATP + CoA + eicosanoate  (cytosol)
   Genes: Acsl5

528. (No7)
   4.6296e-05 prot_Q91WC3 + pmet_MA-R00283 → ATP + CoA + eicosanoate  (cytosol)
   Genes: Acsl6